# Metabolic pathways - Chitinibacter bivalviorum (part 1 of 7)
KEGG pathway chiz01100
Organism: Chitinibacter bivalviorum (Prokaryotes > Bacteria > Betaproteobacteria > Chitinibacter)
Genes are placed on KEGG's reference pathway by orthology. The organism may not use every step.
Class: Pathway map

Fatty acid biosynthesis, elongation (module M00083, complete in this genome):
(1) Acetyl-[acyl-carrier protein] + Malonyl-[acyl-carrier protein] <=> Acetoacetyl-[acp]. Acetyl-[acyl-carrier protein] + Malonyl-[acyl-carrier protein] <=> Acetoacetyl-[acp] + CO2 + Acyl-carrier protein (R04355, EC 2.3.1.179). Catalysed by 3-oxoacyl-[acyl-carrier-protein] synthase II: fabF (HQ393_09750).
(2) Acetoacetyl-[acp] <=> (3R)-3-Hydroxybutanoyl-[acyl-carrier protein]. (3R)-3-Hydroxybutanoyl-[acyl-carrier protein] + NADP+ <=> Acetoacetyl-[acp] + NADPH + H+ (R04533, EC 1.1.1.100). Catalysed by 3-oxoacyl-[acyl-carrier protein] reductase: fabG (HQ393_07525), fabG (HQ393_09760).
(3) (3R)-3-Hydroxybutanoyl-[acyl-carrier protein] <=> But-2-enoyl-[acyl-carrier protein]. (3R)-3-Hydroxybutanoyl-[acyl-carrier protein] <=> But-2-enoyl-[acyl-carrier protein] + H2O (R04428, EC 4.2.1.59). Catalysed by 3-hydroxyacyl-[acyl-carrier-protein] dehydratase: fabZ (HQ393_06195).
(4) But-2-enoyl-[acyl-carrier protein] <=> Butyryl-[acp]. Butyryl-[acp] + NAD+ <=> But-2-enoyl-[acyl-carrier protein] + NADH + H+ (R04429, EC 1.3.1.9). Catalysed by enoyl-[acyl-carrier protein] reductase I: fabI (HQ393_09555), HQ393_16405. Alternatively: Butyryl-[acp] + NADP+ <=> But-2-enoyl-[acyl-carrier protein] + NADPH + H+ (R04430, EC 1.3.1.10). Catalysed by enoyl-[acyl-carrier protein] reductase I: fabI, HQ393_16405.
(5) Butyryl-[acp] + Malonyl-[acyl-carrier protein] <=> 3-Oxohexanoyl-[acp]. Butyryl-[acp] + Malonyl-[acyl-carrier protein] <=> 3-Oxohexanoyl-[acp] + CO2 + Acyl-carrier protein (R04952, EC 2.3.1.179). Catalysed by 3-oxoacyl-[acyl-carrier-protein] synthase II: fabF.
(6) 3-Oxohexanoyl-[acp] <=> (3R)-3-Hydroxyhexanoyl-[acyl-carrier protein]. (3R)-3-Hydroxyhexanoyl-[acyl-carrier protein] + NADP+ <=> 3-Oxohexanoyl-[acp] + NADPH + H+ (R04953, EC 1.1.1.100). Catalysed by 3-oxoacyl-[acyl-carrier protein] reductase: fabG.
(7) (3R)-3-Hydroxyhexanoyl-[acyl-carrier protein] <=> trans-Hex-2-enoyl-[acp]. (3R)-3-Hydroxyhexanoyl-[acyl-carrier protein] <=> trans-Hex-2-enoyl-[acp] + H2O (R04954, EC 4.2.1.59). Catalysed by 3-hydroxyacyl-[acyl-carrier-protein] dehydratase: fabZ.
(8) trans-Hex-2-enoyl-[acp] <=> Hexanoyl-[acp]. Hexanoyl-[acp] + NAD+ <=> trans-Hex-2-enoyl-[acp] + NADH + H+ (R04955, EC 1.3.1.9). Catalysed by enoyl-[acyl-carrier protein] reductase I: fabI, HQ393_16405. Alternatively: Hexanoyl-[acp] + NADP+ <=> trans-Hex-2-enoyl-[acp] + NADPH + H+ (R04956, EC 1.3.1.10). Catalysed by enoyl-[acyl-carrier protein] reductase I: fabI, HQ393_16405.
(9) Hexanoyl-[acp] + Malonyl-[acyl-carrier protein] <=> 3-Oxooctanoyl-[acp]. Hexanoyl-[acp] + Malonyl-[acyl-carrier protein] <=> 3-Oxooctanoyl-[acp] + CO2 + Acyl-carrier protein (R04957, EC 2.3.1.179). Catalysed by 3-oxoacyl-[acyl-carrier-protein] synthase II: fabF.
(10) 3-Oxooctanoyl-[acp] <=> (3R)-3-Hydroxyoctanoyl-[acyl-carrier protein]. (3R)-3-Hydroxyoctanoyl-[acyl-carrier protein] + NADP+ <=> 3-Oxooctanoyl-[acp] + NADPH + H+ (R04536, EC 1.1.1.100). Catalysed by 3-oxoacyl-[acyl-carrier protein] reductase: fabG.
(11) (3R)-3-Hydroxyoctanoyl-[acyl-carrier protein] <=> trans-Oct-2-enoyl-[acp]. (3R)-3-Hydroxyoctanoyl-[acyl-carrier protein] <=> trans-Oct-2-enoyl-[acp] + H2O (R04537, EC 4.2.1.59). Catalysed by 3-hydroxyacyl-[acyl-carrier-protein] dehydratase: fabZ.
(12) trans-Oct-2-enoyl-[acp] <=> Octanoyl-[acp]. Octanoyl-[acp] + NAD+ <=> trans-Oct-2-enoyl-[acp] + NADH + H+ (R04958, EC 1.3.1.9). Catalysed by enoyl-[acyl-carrier protein] reductase I: fabI, HQ393_16405. Alternatively: Octanoyl-[acp] + NADP+ <=> trans-Oct-2-enoyl-[acp] + NADPH + H+ (R04959, EC 1.3.1.10). Catalysed by enoyl-[acyl-carrier protein] reductase I: fabI, HQ393_16405.
(13) Octanoyl-[acp] + Malonyl-[acyl-carrier protein] <=> 3-Oxodecanoyl-[acp]. Octanoyl-[acp] + Malonyl-[acyl-carrier protein] <=> 3-Oxodecanoyl-[acp] + CO2 + Acyl-carrier protein (R04960, EC 2.3.1.179). Catalysed by 3-oxoacyl-[acyl-carrier-protein] synthase II: fabF.
(14) 3-Oxodecanoyl-[acp] <=> (3R)-3-Hydroxydecanoyl-[acyl-carrier protein]. (3R)-3-Hydroxydecanoyl-[acyl-carrier protein] + NADP+ <=> 3-Oxodecanoyl-[acp] + NADPH (R04534, EC 1.1.1.100). Catalysed by 3-oxoacyl-[acyl-carrier protein] reductase: fabG.
(15) (3R)-3-Hydroxydecanoyl-[acyl-carrier protein] <=> trans-Dec-2-enoyl-[acp]. (3R)-3-Hydroxydecanoyl-[acyl-carrier protein] <=> trans-Dec-2-enoyl-[acp] + H2O (R04535, EC 4.2.1.59). Catalysed by 3-hydroxyacyl-[acyl-carrier-protein] dehydratase: fabZ.
(16) trans-Dec-2-enoyl-[acp] <=> Decanoyl-[acp]. Decanoyl-[acp] + NAD+ <=> trans-Dec-2-enoyl-[acp] + NADH + H+ (R04961, EC 1.3.1.9). Catalysed by enoyl-[acyl-carrier protein] reductase I: fabI, HQ393_16405. Alternatively: Decanoyl-[acp] + NADP+ <=> trans-Dec-2-enoyl-[acp] + NADPH + H+ (R04962, EC 1.3.1.10). Catalysed by enoyl-[acyl-carrier protein] reductase I: fabI, HQ393_16405.
(17) Decanoyl-[acp] + Malonyl-[acyl-carrier protein] <=> 3-Oxododecanoyl-[acp]. Decanoyl-[acp] + Malonyl-[acyl-carrier protein] <=> 3-Oxododecanoyl-[acp] + CO2 + Acyl-carrier protein (R04963, EC 2.3.1.179). Catalysed by 3-oxoacyl-[acyl-carrier-protein] synthase II: fabF.
(18) 3-Oxododecanoyl-[acp] <=> (3R)-3-Hydroxydodecanoyl-[acyl-carrier protein]. (3R)-3-Hydroxydodecanoyl-[acyl-carrier protein] + NADP+ <=> 3-Oxododecanoyl-[acp] + NADPH + H+ (R04964, EC 1.1.1.100). Catalysed by 3-oxoacyl-[acyl-carrier protein] reductase: fabG.
(19) (3R)-3-Hydroxydodecanoyl-[acyl-carrier protein] <=> trans-Dodec-2-enoyl-[acp]. (3R)-3-Hydroxydodecanoyl-[acyl-carrier protein] <=> trans-Dodec-2-enoyl-[acp] + H2O (R04965, EC 4.2.1.59). Catalysed by 3-hydroxyacyl-[acyl-carrier-protein] dehydratase: fabZ.
(20) trans-Dodec-2-enoyl-[acp] <=> Dodecanoyl-[acyl-carrier protein]. Dodecanoyl-[acyl-carrier protein] + NAD+ <=> trans-Dodec-2-enoyl-[acp] + NADH + H+ (R04724, EC 1.3.1.9). Catalysed by enoyl-[acyl-carrier protein] reductase I: fabI, HQ393_16405. Alternatively: Dodecanoyl-[acyl-carrier protein] + NADP+ <=> trans-Dodec-2-enoyl-[acp] + NADPH + H+ (R04725, EC 1.3.1.10). Catalysed by enoyl-[acyl-carrier protein] reductase I: fabI, HQ393_16405.
(21) Dodecanoyl-[acyl-carrier protein] + Malonyl-[acyl-carrier protein] <=> 3-Oxotetradecanoyl-[acp]. Dodecanoyl-[acyl-carrier protein] + Malonyl-[acyl-carrier protein] <=> 3-Oxotetradecanoyl-[acp] + CO2 + Acyl-carrier protein (R04726, EC 2.3.1.179). Catalysed by 3-oxoacyl-[acyl-carrier-protein] synthase II: fabF.
(22) 3-Oxotetradecanoyl-[acp] <=> (3R)-3-Hydroxytetradecanoyl-[acyl-carrier protein]. (3R)-3-Hydroxytetradecanoyl-[acyl-carrier protein] + NADP+ <=> 3-Oxotetradecanoyl-[acp] + NADPH + H+ (R04566, EC 1.1.1.100). Catalysed by 3-oxoacyl-[acyl-carrier protein] reductase: fabG.
(23) (3R)-3-Hydroxytetradecanoyl-[acyl-carrier protein] <=> trans-Tetradec-2-enoyl-[acp]. (3R)-3-Hydroxytetradecanoyl-[acyl-carrier protein] <=> trans-Tetradec-2-enoyl-[acp] + H2O (R04568, EC 4.2.1.59). Catalysed by 3-hydroxyacyl-[acyl-carrier-protein] dehydratase: fabZ.
(24) trans-Tetradec-2-enoyl-[acp] <=> Tetradecanoyl-[acp]. Tetradecanoyl-[acp] + NAD+ <=> trans-Tetradec-2-enoyl-[acp] + NADH + H+ (R04966, EC 1.3.1.9). Catalysed by enoyl-[acyl-carrier protein] reductase I: fabI, HQ393_16405. Alternatively: Tetradecanoyl-[acp] + NADP+ <=> trans-Tetradec-2-enoyl-[acp] + NADPH + H+ (R04967, EC 1.3.1.10). Catalysed by enoyl-[acyl-carrier protein] reductase I: fabI, HQ393_16405.
(25) Tetradecanoyl-[acp] + Malonyl-[acyl-carrier protein] <=> 3-Oxohexadecanoyl-[acp]. Tetradecanoyl-[acp] + Malonyl-[acyl-carrier protein] <=> 3-Oxohexadecanoyl-[acp] + CO2 + Acyl-carrier protein (R04968, EC 2.3.1.179). Catalysed by 3-oxoacyl-[acyl-carrier-protein] synthase II: fabF.
(26) 3-Oxohexadecanoyl-[acp] <=> (3R)-3-Hydroxypalmitoyl-[acyl-carrier protein]. (3R)-3-Hydroxypalmitoyl-[acyl-carrier protein] + NADP+ <=> 3-Oxohexadecanoyl-[acp] + NADPH + H+ (R04543, EC 1.1.1.100). Catalysed by 3-oxoacyl-[acyl-carrier protein] reductase: fabG.
(27) (3R)-3-Hydroxypalmitoyl-[acyl-carrier protein] <=> trans-Hexadec-2-enoyl-[acp]. (3R)-3-Hydroxypalmitoyl-[acyl-carrier protein] <=> trans-Hexadec-2-enoyl-[acp] + H2O (R04544, EC 4.2.1.59). Catalysed by 3-hydroxyacyl-[acyl-carrier-protein] dehydratase: fabZ.
(28) trans-Hexadec-2-enoyl-[acp] <=> Hexadecanoyl-[acp]. Hexadecanoyl-[acp] + NAD+ <=> trans-Hexadec-2-enoyl-[acp] + NADH + H+ (R04969, EC 1.3.1.9). Catalysed by enoyl-[acyl-carrier protein] reductase I: fabI, HQ393_16405. Alternatively: Hexadecanoyl-[acp] + NADP+ <=> trans-Hexadec-2-enoyl-[acp] + NADPH + H+ (R04970, EC 1.3.1.10). Catalysed by enoyl-[acyl-carrier protein] reductase I: fabI, HQ393_16405.

Tetrahydrofolate biosynthesis, GTP => THF (module M00126, complete in this genome):
(1) GTP <=> Formamidopyrimidine nucleoside triphosphate. GTP + H2O <=> Formamidopyrimidine nucleoside triphosphate (R00428, EC 3.5.4.16). Catalysed by GTP cyclohydrolase IA: HQ393_11060; GTP cyclohydrolase IB: HQ393_00250.
(2) Formamidopyrimidine nucleoside triphosphate <=> 2,5-Diaminopyrimidine nucleoside triphosphate. Formamidopyrimidine nucleoside triphosphate + H2O <=> 2,5-Diaminopyrimidine nucleoside triphosphate + Formate (R05046, EC 3.5.4.16). Catalysed by GTP cyclohydrolase IA: HQ393_11060; GTP cyclohydrolase IB: HQ393_00250.
(3) 2,5-Diaminopyrimidine nucleoside triphosphate <=> 2,5-Diamino-6-(5'-triphosphoryl-3',4'-trihydroxy-2'-oxopentyl)-amino-4-oxopyrimidine (R05048, EC 3.5.4.16). Catalysed by GTP cyclohydrolase IA: HQ393_11060; GTP cyclohydrolase IB: HQ393_00250.
(4) 2,5-Diamino-6-(5'-triphosphoryl-3',4'-trihydroxy-2'-oxopentyl)-amino-4-oxopyrimidine <=> 7,8-Dihydroneopterin 3'-triphosphate. 7,8-Dihydroneopterin 3'-triphosphate + H2O <=> 2,5-Diamino-6-(5'-triphosphoryl-3',4'-trihydroxy-2'-oxopentyl)-amino-4-oxopyrimidine (R04639, EC 3.5.4.16). Catalysed by GTP cyclohydrolase IA: HQ393_11060; GTP cyclohydrolase IB: HQ393_00250.
(5) 7,8-Dihydroneopterin 3'-triphosphate <=> Dihydroneopterin phosphate. 7,8-Dihydroneopterin 3'-triphosphate + H2O <=> Dihydroneopterin phosphate + Diphosphate (R04638, EC 3.6.1.67). Catalysed by dihydroneopterin triphosphate diphosphatase: nudB (HQ393_06000).
(6) Dihydroneopterin phosphate <=> 7,8-Dihydroneopterin. Reaction R04621. No gene is listed for this step.
  Alternative to steps 5-6: 7,8-Dihydroneopterin 3'-triphosphate <=> 7,8-Dihydroneopterin. 7,8-Dihydroneopterin 3'-triphosphate + 3 H2O <=> 7,8-Dihydroneopterin + 3 Orthophosphate (R04620, EC 3.1.3.1). Catalysed by alkaline phosphatase: HQ393_00410, HQ393_00415; alkaline phosphatase D: HQ393_15390.
(7) 7,8-Dihydroneopterin <=> 6-(Hydroxymethyl)-7,8-dihydropterin. 7,8-Dihydroneopterin <=> Glycolaldehyde + 6-(Hydroxymethyl)-7,8-dihydropterin (R03504, EC 4.1.2.25). Catalysed by 7,8-dihydroneopterin aldolase/epimerase/oxygenase: HQ393_09050.
(8) 6-(Hydroxymethyl)-7,8-dihydropterin <=> 6-Hydroxymethyl-7,8-dihydropterin diphosphate. ATP + 6-(Hydroxymethyl)-7,8-dihydropterin <=> AMP + 6-Hydroxymethyl-7,8-dihydropterin diphosphate (R03503, EC 2.7.6.3). Catalysed by 2-amino-4-hydroxy-6-hydroxymethyldihydropteridine diphosphokinase: folK (HQ393_09845).
(9) From the product of step 7: 6-(Hydroxymethyl)-7,8-dihydropterin <=> Dihydropteroate. 6-(Hydroxymethyl)-7,8-dihydropterin + 4-Aminobenzoate <=> Dihydropteroate + H2O (R03066, EC 2.5.1.15). Catalysed by dihydropteroate synthase: folP (HQ393_08955).
(10) From the product of step 8: 6-Hydroxymethyl-7,8-dihydropterin diphosphate <=> Dihydropteroate. 6-Hydroxymethyl-7,8-dihydropterin diphosphate + 4-Aminobenzoate <=> Diphosphate + Dihydropteroate (R03067, EC 2.5.1.15). Catalysed by dihydropteroate synthase: folP.
(11) Dihydropteroate <=> Dihydrofolate. ATP + Dihydropteroate + L-Glutamate <=> ADP + Orthophosphate + Dihydrofolate (R02237, EC 6.3.2.12, 6.3.2.17). Catalysed by dihydrofolate synthase / folylpolyglutamate synthase: folC (HQ393_05285).
(12) Dihydrofolate <=> Tetrahydrofolate. Tetrahydrofolate + NAD+ <=> Dihydrofolate + NADH + H+ (R00936, EC 1.5.1.3). Catalysed by dihydrofolate reductase: HQ393_03435. Alternatively: Tetrahydrofolate + NADP+ <=> Dihydrofolate + NADPH + H+ (R00939, EC 1.5.1.3). Catalysed by dihydrofolate reductase: HQ393_03435.

De novo purine biosynthesis, PRPP + glutamine => IMP (module M00048, complete in this genome):
(1) 5-Phospho-alpha-D-ribose 1-diphosphate + L-Glutamine <=> 5-Phosphoribosylamine. 5-Phosphoribosylamine + Diphosphate + L-Glutamate <=> L-Glutamine + 5-Phospho-alpha-D-ribose 1-diphosphate + H2O (R01072, EC 2.4.2.14). Catalysed by amidophosphoribosyltransferase: purF (HQ393_05270).
(2) 5-Phosphoribosylamine <=> 5'-Phosphoribosylglycinamide. ATP + 5-Phosphoribosylamine + Glycine <=> ADP + Orthophosphate + 5'-Phosphoribosylglycinamide (R04144, EC 6.3.4.13). Catalysed by phosphoribosylamine---glycine ligase: purD (HQ393_11170).
(3) 5'-Phosphoribosylglycinamide <=> 5'-Phosphoribosyl-N-formylglycinamide. 10-Formyltetrahydrofolate + 5'-Phosphoribosylglycinamide <=> Tetrahydrofolate + 5'-Phosphoribosyl-N-formylglycinamide (R04325, EC 2.1.2.2). Catalysed by phosphoribosylglycinamide formyltransferase 1: HQ393_01500. Alternatively: Formate + ATP + 5'-Phosphoribosylglycinamide <=> ADP + Orthophosphate + 5'-Phosphoribosyl-N-formylglycinamide (R06974, EC 6.3.1.21). Catalysed by phosphoribosylglycinamide formyltransferase 2: purT (HQ393_00995).
(4) 5'-Phosphoribosyl-N-formylglycinamide <=> 2-(Formamido)-N1-(5'-phosphoribosyl)acetamidine. ATP + 5'-Phosphoribosyl-N-formylglycinamide + L-Glutamine + H2O <=> ADP + Orthophosphate + 2-(Formamido)-N1-(5'-phosphoribosyl)acetamidine + L-Glutamate (R04463, EC 6.3.5.3). Catalysed by phosphoribosylformylglycinamidine synthase: purL (HQ393_00945).
(5) 2-(Formamido)-N1-(5'-phosphoribosyl)acetamidine <=> Aminoimidazole ribotide. ATP + 2-(Formamido)-N1-(5'-phosphoribosyl)acetamidine <=> ADP + Orthophosphate + Aminoimidazole ribotide (R04208, EC 6.3.3.1). Catalysed by phosphoribosylformylglycinamidine cyclo-ligase: purM (HQ393_01495).
(6) Aminoimidazole ribotide <=> 5-Carboxyamino-1-(5-phospho-D-ribosyl)imidazole. ATP + Aminoimidazole ribotide + HCO3- <=> ADP + Orthophosphate + 5-Carboxyamino-1-(5-phospho-D-ribosyl)imidazole (R07404, EC 6.3.4.18). Catalysed by 5-(carboxyamino)imidazole ribonucleotide synthase: HQ393_15140.
(7) 5-Carboxyamino-1-(5-phospho-D-ribosyl)imidazole <=> 1-(5-Phospho-D-ribosyl)-5-amino-4-imidazolecarboxylate (R07405, EC 5.4.99.18). Catalysed by 5-(carboxyamino)imidazole ribonucleotide mutase: purE (HQ393_15145).
(8) 1-(5-Phospho-D-ribosyl)-5-amino-4-imidazolecarboxylate <=> 1-(5'-Phosphoribosyl)-5-amino-4-(N-succinocarboxamide)-imidazole. ATP + 1-(5-Phospho-D-ribosyl)-5-amino-4-imidazolecarboxylate + L-Aspartate <=> ADP + Orthophosphate + 1-(5'-Phosphoribosyl)-5-amino-4-(N-succinocarboxamide)-imidazole (R04591, EC 6.3.2.6). Catalysed by phosphoribosylaminoimidazole-succinocarboxamide synthase: HQ393_15125.
(9) 1-(5'-Phosphoribosyl)-5-amino-4-(N-succinocarboxamide)-imidazole <=> 1-(5'-Phosphoribosyl)-5-amino-4-imidazolecarboxamide. 1-(5'-Phosphoribosyl)-5-amino-4-(N-succinocarboxamide)-imidazole <=> Fumarate + 1-(5'-Phosphoribosyl)-5-amino-4-imidazolecarboxamide (R04559, EC 4.3.2.2). Catalysed by adenylosuccinate lyase: purB (HQ393_00735).
(10) 1-(5'-Phosphoribosyl)-5-amino-4-imidazolecarboxamide <=> 1-(5'-Phosphoribosyl)-5-formamido-4-imidazolecarboxamide. 10-Formyltetrahydrofolate + 1-(5'-Phosphoribosyl)-5-amino-4-imidazolecarboxamide <=> Tetrahydrofolate + 1-(5'-Phosphoribosyl)-5-formamido-4-imidazolecarboxamide (R04560, EC 2.1.2.3). Catalysed by phosphoribosylaminoimidazolecarboxamide formyltransferase / IMP cyclohydrolase: purH (HQ393_11160).
(11) 1-(5'-Phosphoribosyl)-5-formamido-4-imidazolecarboxamide <=> IMP. IMP + H2O <=> 1-(5'-Phosphoribosyl)-5-formamido-4-imidazolecarboxamide (R01127, EC 3.5.4.10). Catalysed by phosphoribosylaminoimidazolecarboxamide formyltransferase / IMP cyclohydrolase: purH.

Pentose phosphate pathway (Pentose phosphate cycle) (module M00004, complete in this genome):
(1) beta-D-Glucose 6-phosphate <=> D-Glucono-1,5-lactone 6-phosphate. beta-D-Glucose 6-phosphate + NADP+ <=> D-Glucono-1,5-lactone 6-phosphate + NADPH + H+ (R02736, EC 1.1.1.363, 1.1.1.49). Catalysed by glucose-6-phosphate 1-dehydrogenase: zwf (HQ393_00340). Alternatively: beta-D-Glucose 6-phosphate + NAD+ <=> D-Glucono-1,5-lactone 6-phosphate + NADH + H+ (R10907, EC 1.1.1.363). Catalysed by glucose-6-phosphate 1-dehydrogenase: zwf.
(2) D-Glucono-1,5-lactone 6-phosphate <=> 6-Phospho-D-gluconate. D-Glucono-1,5-lactone 6-phosphate + H2O <=> 6-Phospho-D-gluconate (R02035, EC 3.1.1.31). Catalysed by 6-phosphogluconolactonase: pgl (HQ393_00335).
(3) 6-Phospho-D-gluconate <=> D-Ribulose 5-phosphate. 6-Phospho-D-gluconate + NADP+ <=> D-Ribulose 5-phosphate + CO2 + NADPH + H+ (R01528, EC 1.1.1.44). Catalysed by 6-phosphogluconate dehydrogenase: gnd (HQ393_14450). Alternatively: 6-Phospho-D-gluconate + NAD+ <=> D-Ribulose 5-phosphate + CO2 + NADH + H+ (R10221, EC 1.1.1.343). Catalysed by 6-phosphogluconate dehydrogenase: gnd.
(4) D-Ribulose 5-phosphate <=> D-Xylulose 5-phosphate (R01529, EC 5.1.3.1). Catalysed by ribulose-phosphate 3-epimerase: rpe (HQ393_06335).
(5) From the product of step 3: D-Ribulose 5-phosphate <=> D-Ribose 5-phosphate. D-Ribose 5-phosphate <=> D-Ribulose 5-phosphate (R01056, EC 5.3.1.6). Catalysed by ribose 5-phosphate isomerase A: rpiA (HQ393_11090).
(6) D-Ribose 5-phosphate + D-Xylulose 5-phosphate <=> Sedoheptulose 7-phosphate + D-Glyceraldehyde 3-phosphate. Sedoheptulose 7-phosphate + D-Glyceraldehyde 3-phosphate <=> D-Ribose 5-phosphate + D-Xylulose 5-phosphate (R01641, EC 2.2.1.1). Catalysed by transketolase: tkt (HQ393_10205).
(7) Sedoheptulose 7-phosphate + D-Glyceraldehyde 3-phosphate <=> D-Erythrose 4-phosphate + D-Fructose 6-phosphate (R08575, EC 2.2.1.2). Catalysed by transaldolase: tal (HQ393_16005).
(8) D-Erythrose 4-phosphate + D-Xylulose 5-phosphate <=> D-Fructose 6-phosphate + D-Glyceraldehyde 3-phosphate. D-Fructose 6-phosphate + D-Glyceraldehyde 3-phosphate <=> D-Erythrose 4-phosphate + D-Xylulose 5-phosphate (R01067, EC 2.2.1.1). Catalysed by transketolase: tkt.
(9) D-Fructose 6-phosphate <=> alpha-D-Glucose 6-phosphate. alpha-D-Glucose 6-phosphate <=> D-Fructose 6-phosphate (R13199, EC 5.3.1.9). Catalysed by glucose-6-phosphate isomerase: pgi (HQ393_00325).
(10) alpha-D-Glucose 6-phosphate <=> beta-D-Glucose 6-phosphate (R02739, EC 5.1.3.15, 5.3.1.9). Catalysed by glucose-6-phosphate 1-epimerase: HQ393_02415; glucose-6-phosphate isomerase: pgi.

Citrate cycle (TCA cycle, Krebs cycle) (module M00009, complete in this genome):
(1) Acetyl-CoA + Oxaloacetate <=> Citrate. Citrate + CoA <=> Acetyl-CoA + H2O + Oxaloacetate (R00351, EC 2.3.3.1). Catalysed by citrate synthase: gltA (HQ393_02990).
(2) Citrate <=> Isocitrate. Citrate <=> cis-Aconitate + H2O (R01325, EC 4.2.1.3). Catalysed by aconitate hydratase 2 / 2-methylisocitrate dehydratase: acnB (HQ393_04330). Then: Isocitrate <=> cis-Aconitate + H2O (R01900, EC 4.2.1.3). Catalysed by aconitate hydratase 2 / 2-methylisocitrate dehydratase: acnB. Alternatively: Citrate <=> Isocitrate (R01324, EC 4.2.1.3). Catalysed by aconitate hydratase 2 / 2-methylisocitrate dehydratase: acnB.
(3) Isocitrate <=> 2-Oxoglutarate. Isocitrate + NADP+ <=> Oxalosuccinate + NADPH + H+ (R01899, EC 1.1.1.42). Catalysed by isocitrate dehydrogenase: icd (HQ393_00700). Then: Oxalosuccinate <=> 2-Oxoglutarate + CO2 (R00268, EC 1.1.1.42). Catalysed by isocitrate dehydrogenase: icd. Alternatively: Isocitrate + NADP+ <=> 2-Oxoglutarate + CO2 + NADPH + H+ (R00267, EC 1.1.1.42). Catalysed by isocitrate dehydrogenase: icd.
(4) 2-Oxoglutarate + Enzyme N6-(lipoyl)lysine => [Dihydrolipoyllysine-residue succinyltransferase] S-succinyldihydrolipoyllysine. 2-Oxoglutarate + Thiamin diphosphate <=> 3-Carboxy-1-hydroxypropyl-ThPP + CO2 (R00621, EC 1.2.4.2). Catalysed by 2-oxoglutarate dehydrogenase E1 component: HQ393_02995. Then: 3-Carboxy-1-hydroxypropyl-ThPP + Enzyme N6-(lipoyl)lysine <=> [Dihydrolipoyllysine-residue succinyltransferase] S-succinyldihydrolipoyllysine + Thiamin diphosphate (R03316, EC 1.2.4.2). Catalysed by 2-oxoglutarate dehydrogenase E1 component: HQ393_02995. Alternatively: 2-Oxoglutarate + Enzyme N6-(lipoyl)lysine <=> [Dihydrolipoyllysine-residue succinyltransferase] S-succinyldihydrolipoyllysine + CO2 (R01700, EC 1.2.4.2). Catalysed by 2-oxoglutarate dehydrogenase E1 component: HQ393_02995.
(5) [Dihydrolipoyllysine-residue succinyltransferase] S-succinyldihydrolipoyllysine => Succinyl-CoA + Enzyme N6-(dihydrolipoyl)lysine. Succinyl-CoA + Enzyme N6-(dihydrolipoyl)lysine <=> CoA + [Dihydrolipoyllysine-residue succinyltransferase] S-succinyldihydrolipoyllysine (R02570, EC 2.3.1.61). Catalysed by 2-oxoglutarate dehydrogenase E2 component (dihydrolipoamide succinyltransferase): odhB (HQ393_03000).
(6) Enzyme N6-(dihydrolipoyl)lysine <=> Enzyme N6-(lipoyl)lysine. Enzyme N6-(dihydrolipoyl)lysine + NAD+ <=> Enzyme N6-(lipoyl)lysine + NADH + H+ (R07618, EC 1.8.1.4). Catalysed by dihydrolipoyl dehydrogenase: lpdA (HQ393_00310), lpdA (HQ393_03005).
(7) Succinyl-CoA <=> Succinate. ATP + Succinate + CoA <=> ADP + Orthophosphate + Succinyl-CoA (R00405, EC 6.2.1.5). Catalysed by succinyl-CoA synthetase alpha subunit: sucD (HQ393_03015); succinyl-CoA synthetase beta subunit: sucC (HQ393_03010).
(8) Succinate <=> Fumarate. Quinone + Succinate <=> Hydroquinone + Fumarate (R02164, EC 1.3.5.1). Catalysed by succinate dehydrogenase flavoprotein subunit: sdhA (HQ393_02975); succinate dehydrogenase iron-sulfur subunit: HQ393_02980; succinate dehydrogenase cytochrome b subunit: sdhC (HQ393_02965); succinate dehydrogenase membrane anchor subunit: sdhD (HQ393_02970).
(9) Fumarate <=> (S)-Malate. (S)-Malate <=> Fumarate + H2O (R01082, EC 4.2.1.2). Catalysed by fumarate hydratase, class I: HQ393_04445.
(10) (S)-Malate <=> Oxaloacetate. (S)-Malate + NAD+ <=> Oxaloacetate + NADH + H+ (R00342, EC 1.1.1.37). Catalysed by malate dehydrogenase: HQ393_02955.

Valine/isoleucine biosynthesis, pyruvate => valine / 2-oxobutanoate => isoleucine (module M00019, complete in this genome):
(1) Pyruvate <=> (S)-2-Acetolactate. (S)-2-Acetolactate + CO2 <=> 2 Pyruvate (R00226, EC 2.2.1.6). Catalysed by acetolactate synthase I/II/III large subunit: ilvB (HQ393_16600); acetolactate synthase I/III small subunit: ilvN (HQ393_16595).
(2) (S)-2-Acetolactate <=> 3-Hydroxy-3-methyl-2-oxobutanoic acid (R05071, EC 1.1.1.86). Catalysed by ketol-acid reductoisomerase: ilvC (HQ393_16590).
(3) 3-Hydroxy-3-methyl-2-oxobutanoic acid => (R)-2,3-Dihydroxy-3-methylbutanoate. (R)-2,3-Dihydroxy-3-methylbutanoate + NADP+ <=> 3-Hydroxy-3-methyl-2-oxobutanoic acid + NADPH + H+ (R04440, EC 1.1.1.86). Catalysed by ketol-acid reductoisomerase: ilvC.
  Alternative to steps 2-3: (S)-2-Acetolactate => (R)-2,3-Dihydroxy-3-methylbutanoate. (R)-2,3-Dihydroxy-3-methylbutanoate + NADP+ <=> (S)-2-Acetolactate + NADPH + H+ (R04439, EC 1.1.1.86). Catalysed by ketol-acid reductoisomerase: ilvC.
(4) (R)-2,3-Dihydroxy-3-methylbutanoate <=> 3-Methyl-2-oxobutanoic acid. (R)-2,3-Dihydroxy-3-methylbutanoate <=> 3-Methyl-2-oxobutanoic acid + H2O (R04441, EC 4.2.1.9). Catalysed by dihydroxy-acid dehydratase: ilvD (HQ393_11040).
(5) 3-Methyl-2-oxobutanoic acid <=> L-Valine. L-Valine + 2-Oxoglutarate <=> 3-Methyl-2-oxobutanoic acid + L-Glutamate (R01214, EC 2.6.1.42). Catalysed by branched-chain amino acid aminotransferase: HQ393_09645.
(6) New starting compound: 2-Oxobutanoate <=> (S)-2-Aceto-2-hydroxybutanoate. Pyruvate + 2-Oxobutanoate <=> (S)-2-Aceto-2-hydroxybutanoate + CO2 (R08648, EC 2.2.1.6). Catalysed by acetolactate synthase I/II/III large subunit: ilvB; acetolactate synthase I/III small subunit: ilvN.
(7) (S)-2-Aceto-2-hydroxybutanoate <=> (R)-3-Hydroxy-3-methyl-2-oxopentanoate (R05069, EC 1.1.1.86). Catalysed by ketol-acid reductoisomerase: ilvC.
(8) (R)-3-Hydroxy-3-methyl-2-oxopentanoate => (R)-2,3-Dihydroxy-3-methylpentanoate. (R)-2,3-Dihydroxy-3-methylpentanoate + NADP+ <=> (R)-3-Hydroxy-3-methyl-2-oxopentanoate + NADPH + H+ (R05068, EC 1.1.1.86). Catalysed by ketol-acid reductoisomerase: ilvC.
(9) (R)-2,3-Dihydroxy-3-methylpentanoate <=> (S)-3-Methyl-2-oxopentanoic acid. (R)-2,3-Dihydroxy-3-methylpentanoate <=> (S)-3-Methyl-2-oxopentanoic acid + H2O (R05070, EC 4.2.1.9). Catalysed by dihydroxy-acid dehydratase: ilvD.
(10) (S)-3-Methyl-2-oxopentanoic acid <=> L-Isoleucine. L-Isoleucine + 2-Oxoglutarate <=> (S)-3-Methyl-2-oxopentanoic acid + L-Glutamate (R02199, EC 2.6.1.42). Catalysed by branched-chain amino acid aminotransferase: HQ393_09645.

Heme biosynthesis, plants and bacteria, glutamate => heme (module M00121, complete in this genome):
(1) L-Glutamate <=> L-Glutamyl-tRNA(Glu). tRNA(Glu) + L-Glutamate + ATP <=> L-Glutamyl-tRNA(Glu) + Diphosphate + AMP (R05578, EC 6.1.1.17). Catalysed by glutamyl-tRNA synthetase: gltX (HQ393_09710).
(2) L-Glutamyl-tRNA(Glu) <=> (S)-4-Amino-5-oxopentanoate. L-Glutamyl-tRNA(Glu) + NADPH + H+ <=> (S)-4-Amino-5-oxopentanoate + tRNA(Glu) + NADP+ (R04109, EC 1.2.1.70). Catalysed by glutamyl-tRNA reductase: HQ393_11195.
(3) (S)-4-Amino-5-oxopentanoate <=> 5-Aminolevulinate. 5-Aminolevulinate <=> (S)-4-Amino-5-oxopentanoate (R02272, EC 5.4.3.8). Catalysed by glutamate-1-semialdehyde 2,1-aminomutase: hemL (HQ393_13635).
(4) 5-Aminolevulinate <=> Porphobilinogen. 2 5-Aminolevulinate <=> Porphobilinogen + 2 H2O (R00036, EC 4.2.1.24). Catalysed by porphobilinogen synthase: hemB (HQ393_11825).
(5) Porphobilinogen <=> Hydroxymethylbilane. 4 Porphobilinogen + H2O <=> Hydroxymethylbilane + 4 Ammonia (R00084, EC 2.5.1.61). Catalysed by hydroxymethylbilane synthase: hemC (HQ393_13830).
(6) Hydroxymethylbilane <=> Uroporphyrinogen III. Hydroxymethylbilane <=> Uroporphyrinogen III + H2O (R03165, EC 4.2.1.75). Catalysed by uroporphyrinogen-III synthase: HQ393_13825.
(7) Uroporphyrinogen III <=> Coproporphyrinogen III. Uroporphyrinogen III <=> Coproporphyrinogen III + 4 CO2 (R03197, EC 4.1.1.37). Catalysed by uroporphyrinogen decarboxylase: HQ393_02910.
(8) Coproporphyrinogen III <=> Protoporphyrinogen IX. Coproporphyrinogen III + Oxygen <=> Protoporphyrinogen IX + 2 CO2 + 2 H2O (R03220, EC 1.3.3.3). Catalysed by coproporphyrinogen III oxidase: hemF (HQ393_11145). Alternatively: Coproporphyrinogen III + 2 S-Adenosyl-L-methionine <=> Protoporphyrinogen IX + 2 CO2 + 2 L-Methionine + 2 5'-Deoxyadenosine (R06895, EC 1.3.98.3). Catalysed by oxygen-independent coproporphyrinogen III oxidase: hemN (HQ393_04205).
(9) Protoporphyrinogen IX <=> Protoporphyrin. Protoporphyrinogen IX + 3 Acceptor <=> Protoporphyrin + 3 Reduced acceptor (R12605, EC 1.3.99.-). Catalysed by protoporphyrinogen IX oxidase: hemJ (HQ393_13620).
(10) Protoporphyrin <=> Heme. Protoporphyrin + Fe2+ <=> Heme + 2 H+ (R00310, EC 4.98.1.1). Catalysed by protoporphyrin/coproporphyrin ferrochelatase: HQ393_04415.

Histidine biosynthesis, PRPP => histidine (module M00026, complete in this genome):
(1) 5-Phospho-alpha-D-ribose 1-diphosphate <=> 1-(5-Phospho-D-ribosyl)-ATP. 1-(5-Phospho-D-ribosyl)-ATP + Diphosphate <=> ATP + 5-Phospho-alpha-D-ribose 1-diphosphate (R01071, EC 2.4.2.17). Catalysed by ATP phosphoribosyltransferase: HQ393_11565; ATP phosphoribosyltransferase regulatory subunit: HQ393_06355.
(2) 1-(5-Phospho-D-ribosyl)-ATP <=> Phosphoribosyl-AMP. 1-(5-Phospho-D-ribosyl)-ATP + H2O <=> Phosphoribosyl-AMP + Diphosphate (R04035, EC 3.6.1.31). Catalysed by phosphoribosyl-ATP pyrophosphohydrolase: HQ393_11645.
(3) Phosphoribosyl-AMP <=> 5-(5-Phospho-D-ribosylaminoformimino)-1-(5-phosphoribosyl)-imidazole-4-carboxamide. Phosphoribosyl-AMP + H2O <=> 5-(5-Phospho-D-ribosylaminoformimino)-1-(5-phosphoribosyl)-imidazole-4-carboxamide (R04037, EC 3.5.4.19). Catalysed by phosphoribosyl-AMP cyclohydrolase: hisI (HQ393_11640).
